One subsystem of CBS7960 (cdanielmachado/yeast_36_strains), a genome-scale metabolic model of Saccharomyces cerevisiae S288C: 8 reactions and 8 genes.
The model file names no subsystems; reactions are grouped by the subsystem or pathway that their identifiers have in BiGG, VMH, KEGG or MetaCyc, so a group may be only a fragment of its pathway.

- Isocitrate → Glyoxylate + Succinate in the cytosol. Isocitrate lyase (EC 4.1.3.1), encoded by ICL1 [YER065C].
- Acetyl-CoA + Glyoxylate + H2O → CoA + H+ + L-Malate in the cytosol. Malate synthase (EC 2.3.3.9), encoded by DAL7 [YIR031C] or MLS1 [YNL117W].
- Acetyl-CoA + Glyoxylate + H2O → CoA + H+ + L-Malate in the peroxisome/glyoxysome. Malate synthase (EC 2.3.3.9), encoded by DAL7 [YIR031C] or MLS1 [YNL117W].
- H2O + Oxaloacetate + Propanoyl-CoA → 2-Methylcitrate + CoA + H+ in the mitochondria. 2 methylcitrate synthase (EC 2.3.3.5), encoded by CIT3 [YPR001W].
- 2-Methylcitrate ⇌ Methylisocitrate in the mitochondria. Aconitase  mitochondrial, encoded by PDH1 [YPR002W].
- Methylisocitrate → Pyruvate + Succinate in the mitochondria. Methylisocitrate lyase (EC 4.1.3.30), encoded by ICL2 [YPR006C].
- H2O + Diphosphate → H+ + 2 Phosphate in the cytosol. Inorganic diphosphatase (EC 3.6.1.1), encoded by IPP1 [YBR011C].
- ATP + Oxaloacetate → ADP + CO2 + Phosphoenolpyruvate in the cytosol. Phosphoenolpyruvate carboxykinase (EC 4.1.1.49), encoded by PCK1 [YKR097W].

Subsystem: Anaplerotic Reactions